Histidine metabolism - Streptomyces sp. S8
KEGG pathway strx00340
Organism: Streptomyces sp. S8 (Prokaryotes > Bacteria > Actinomycetota > Streptomyces)
The steps and any description are KEGG's general ones. This genome's genes are matched to them by orthology.
Only part of this genome's gene assignments is listed here.
Class: Metabolism > Amino acid metabolism

[Reactions]
1-(5-Phospho-D-ribosyl)-ATP => Phosphoribosyl-AMP. 1-(5-Phospho-D-ribosyl)-ATP + H2O <=> Phosphoribosyl-AMP + Diphosphate (R04035, EC 3.6.1.31). Catalysed by phosphoribosyl-ATP pyrophosphohydrolase: hisE (A6E92_27925).
Phosphoribosyl-AMP => 5-(5-Phospho-D-ribosylaminoformimino)-1-(5-phosphoribosyl)-imidazole-4-carboxamide. Phosphoribosyl-AMP + H2O <=> 5-(5-Phospho-D-ribosylaminoformimino)-1-(5-phosphoribosyl)-imidazole-4-carboxamide (R04037, EC 3.5.4.19). Catalysed by phosphoribosyl-AMP cyclohydrolase: A6E92_24860.

[Modules complete in this genome]
Histidine biosynthesis, PRPP => histidine (M00026)
